One subsystem of Path2Models BMID000000142067, a genome-scale metabolic model of Thermococcus sp. CL1: 10 reactions and 10 genes.
The model assigns no subsystems; reactions are grouped by the KEGG pathway of their KEGG reaction, so a group may be only a fragment of its pathway. Arrows are two-way because the pipeline did not curate directions.

1. Acetyl-CoA:acetyl-CoA C-acetyltransferase, EC 2.3.1.16, 2.3.1.9
   CoA + acetoacetyl-CoA(4-) ⇌ 2 acetyl-CoA(4-)  (intracellular)
   Genes: CL1_RS07290 [CL1_1404]

2. L-Glutamate:ammonia ligase (ADP-forming), EC 6.3.1.2
   H(+) + L-glutamine zwitterion + ADP + phosphate ⇌ NH4(+) + ATP + L-glutamate  (intracellular)
   Genes: glnA [CL1_0909]

3. glycine synthase, EC 1.4.4.2, 1.8.1.4, 2.1.2.10
   glycine + (6S)-5,6,7,8-tetrahydrofolate + NAD(+) ⇌ NADH(2-) + CO(2) + NH4(+) + (6R)-5,10-methylenetetrahydrofolate  (intracellular)
   Genes: gcvH [CL1_1436] or gcvT [CL1_1227]

4. Formate:NAD+ oxidoreductase, EC 1.2.1.2
   formate + NAD(+) ⇌ NADH(2-) + CO(2)  (intracellular)
   Genes: fdhF [CL1_0794] or fdhF [CL1_1148]

5. 5,10-Methylenetetrahydrofolate:glycine hydroxymethyltransferase, EC 2.1.2.1
   (6R)-5,10-methylenetetrahydrofolate + H2O + glycine ⇌ L-serine + (6S)-5,6,7,8-tetrahydrofolate  (intracellular)
   Genes: glyA [CL1_1869] or gcvT [CL1_1227]

6. L-Serine:glyoxylate aminotransferase, EC 2.6.1.45
   L-serine + glyoxylate ⇌ glycine + 3-hydroxypyruvate  (intracellular)
   Genes: glyA [CL1_1869]

7. (R)-Methylmalonyl-CoA CoA-carbonylmutase, EC 5.4.99.2
   succinyl-CoA(5-) ⇌ (R)-methylmalonyl-CoA(5-)  (intracellular)
   Genes: CL1_RS08130 [CL1_1571] or CL1_RS08320 [CL1_1609]

8. Methylmalonyl-CoA epimerase, EC 5.1.99.1
   (R)-methylmalonyl-CoA(5-) ⇌ (S)-methylmalonyl-CoA(5-)  (intracellular)
   Genes: mce [CL1_1611]

9. D-Ribulose 1,5-bisphosphate oxygenase, EC 4.1.1.-, 4.1.1.39
   2 H(+) + 3-phospho-D-glycerate + 2-phosphonatoglycolate(3-) ⇌ D-ribulose 1,5-bisphosphate(4-) + dioxygen  (intracellular)
   Genes: rbcL [CL1_1487]

10. (2S)-ethylmalonyl-CoA epimerase, EC 5.1.99.1
   (2S)-ethylmalonyl-CoA ⇌ (S)-ethylmalonyl-CoA  (intracellular)
   Genes: mce [CL1_1611]

Subsystem: Glyoxylate and dicarboxylate metabolism